Pathway: Nitrotoluene degradation - Pseudomonas aeruginosa LESB58
KEGG pathway pag00633
Organism: Pseudomonas aeruginosa LESB58 (Prokaryotes > Bacteria > other Gammaproteobacteria > Pseudomonas)
Derived from the reference map by orthology, which does not show that the pathway is active here.
Class: Metabolism > Xenobiotics biodegradation and metabolism

Reactions:
- Trinitrotoluene => 4-Hydroxylamino-2,6-dinitrotoluene. Trinitrotoluene + 2 NADPH + 2 H+ <=> 4-Hydroxylamino-2,6-dinitrotoluene + 2 NADP+ + H2O (R08014, EC 1.-.-.-). Catalysed by N-ethylmaleimide reductase: morB (PLES_21311), PLES_38471.
- Trinitrotoluene => 4-Hydroxylamino-2,6-dinitrotoluene. Trinitrotoluene + 2 NADH + 2 H+ <=> 4-Hydroxylamino-2,6-dinitrotoluene + 2 NAD+ + H2O (R08017, EC 1.-.-.-). Catalysed by N-ethylmaleimide reductase: morB, PLES_38471.
- Trinitrotoluene => 2-Hydroxylamino-4,6-dinitrotoluene. Trinitrotoluene + 2 NADH + 2 H+ <=> 2-Hydroxylamino-4,6-dinitrotoluene + 2 NAD+ + H2O (R08042, EC 1.-.-.-). Catalysed by N-ethylmaleimide reductase: morB, PLES_38471.

Compounds on the reference map, across all species:
4-Cresol; (S)-Methylmalonate semialdehyde; 2,4-Dinitrotoluene; 2,4-Diaminotoluene; Trinitrotoluene; 4-Hydroxylamino-2,6-dinitrotoluene; 2-Hydroxylamino-4,6-dinitrotoluene; 4-Amino-2,6-dinitrotoluene; 2-Amino-4,6-dinitrotoluene; 2,4-Diamino-6-nitrotoluene; 2,6-Diamino-4-nitrotoluene; 2-Amino-4-nitrotoluene; 2,4-Diamino-6-hydroxylaminotoluene; 2,4,6-Triaminotoluene; 2,4,6-Trihydroxytoluene; 2,4-Dihydroxylamino-6-nitrotoluene; 4-Amino-2-hydroxylamino-6-nitrotoluene; 4,4',6,6'-Tetranitro-2,2'-azoxytoluene; 2,4',6,6'-Tetranitro-2',4-azoxytoluene; 2,2',6,6'-Tetranitro-4,4'-azoxytoluene; 2-Amino-5-hydroxyl-4-hydroxylamino-6-nitrotoluene; 4-Acetamido-2-amino-6-nitrotoluene; 4-Methyl-5-nitrocatechol; 2-Hydroxy-5-methylquinone; 2,4,5-Trihydroxytoluene; cis,cis-2,4-Dihydroxy-5-methyl-6-oxo-2,4-hexadienoate; 4-Amino-2-nitrotoluene

Related pathways:
- Valine, leucine and isoleucine degradation; Toluene degradation
